Lysine degradation in Methanococcus vannielii (strain SB / ATCC 35089 / DSM 1224)
Subsystem of Path2Models BMID000000140607, a genome-scale metabolic model of Methanococcus vannielii (strain SB / ATCC 35089 / DSM 1224). It holds 2 reactions and 5 genes.
The model assigns no subsystems; reactions are grouped by the KEGG pathway of their KEGG reaction, so a group may be only a fragment of its pathway. Arrows are two-way because the pipeline did not curate directions.

- CoA + acetoacetyl-CoA(4-) ⇌ 2 acetyl-CoA(4-) in the intracellular. Acetyl-CoA:acetyl-CoA C-acetyltransferase (EC 2.3.1.16, 2.3.1.9), encoded by MEVAN_RS02685 [Mevan_0527].
- L-lysinium(1+) ⇌ (3S)-3,6-diammoniohexanoate in the intracellular. L-Lysine 2,3-aminomutase (EC 5.4.3.2), encoded by MEVAN_RS06155 [Mevan_1195] or kamA [Mevan_1223] or MetaCyc_GI04_1231_MONOMER or MetaCyc_GI04_1267_MONOMER.

Genes: MEVAN_RS02685, MEVAN_RS06155, kamA, MetaCyc_GI04_1231_MONOMER, MetaCyc_GI04_1267_MONOMER